Transport, Inner Membrane in Helicobacter hepaticus ATCC 51449
Subsystem of KBase model GCF_000007905.1, a genome-scale metabolic model of Helicobacter hepaticus ATCC 51449. It holds 8 reactions and 7 genes.
The model file names no subsystems; reactions are grouped by the subsystem or pathway that their identifiers have in BiGG, VMH, KEGG or MetaCyc, so a group may be only a fragment of its pathway.

reaction | equation | compartment | EC | gene rule | PMID
Urea transport via facilitate diffusion | Urea [extracellular space] ⇌ Urea [cytosol] | several | - | HH_RS02055 | -
Succintate transport via proton symport (3 H) | Succinate [extracellular space] + 3 H+ [extracellular space] ⇌ Succinate [cytosol] + 3 H+ [cytosol] | several | - | HH_RS01915 | -
arginine/ornithine antiporter | L-Arginine [extracellular space] + Ornithine [cytosol] ⇌ L-Arginine [cytosol] + Ornithine [extracellular space] | several | - | HH_RS03950 and HH_RS05285 | -
nonpolar-amino-acid-transporting ATPase | H2O [cytosol] + ATP [cytosol] + L-Methionine [extracellular space] → ADP [cytosol] + Phosphate [cytosol] + L-Methionine [cytosol] + H+ [cytosol] | several | 3.6.3.22 | HH_RS03545 and HH_RS03550 and HH_RS03540 | -
D-methionine transport via ABC system | H2O [cytosol] + ATP [cytosol] + D-Methionine [extracellular space] → ADP [cytosol] + Phosphate [cytosol] + H+ [cytosol] + D-Methionine [cytosol] | several | 7.4.2.j | HH_RS03545 and HH_RS03550 and HH_RS03540 | -
L-asparate transport via proton symport (3 H) | L-Aspartate [extracellular space] + 3 H+ [extracellular space] ⇌ L-Aspartate [cytosol] + 3 H+ [cytosol] | several | - | HH_RS01915 | -
D-glucose transport via PEP:Pyr PTS | D-Glucose [extracellular space] + Phosphoenolpyruvate [cytosol] → Pyruvate [cytosol] + D-glucose-6-phosphate [cytosol] | several | - | - | -
manganese transport in via proton symport | Mn2+ [extracellular space] + H+ [extracellular space] → Mn2+ [cytosol] + H+ [cytosol] | several | 2.A.55.-.- | - | -

Genes: HH_RS02055, HH_RS01915, HH_RS03950, HH_RS05285, HH_RS03545, HH_RS03550, HH_RS03540